# Naphthalene degradation - Acinetobacter baumannii ATCC 17978
KEGG pathway acb00626
Organism: Acinetobacter baumannii ATCC 17978 (Prokaryotes > Bacteria > other Gammaproteobacteria > Acinetobacter)
The steps and any description are KEGG's general ones. This genome's genes are matched to them by orthology.
Class: Metabolism > Xenobiotics biodegradation and metabolism

Reactions
* 1-Hydroxymethylnaphthalene => 1-Naphthaldehyde. 1-Hydroxymethylnaphthalene + NAD+ <=> 1-Naphthaldehyde + NADH + H+ (R06917, EC 1.1.1.1). Catalysed by alcohol dehydrogenase: A1S_2702, A1S_2053; alcohol dehydrogenase: A1S_2098.
* (2-Naphthyl)methanol => 2-Naphthaldehyde. (2-Naphthyl)methanol + NAD+ <=> 2-Naphthaldehyde + NADH + H+ (R06927, EC 1.1.1.1). Catalysed by alcohol dehydrogenase: A1S_2702, A1S_2053; alcohol dehydrogenase: A1S_2098.
